MCF7model (SysBioChalmers/EnzymeConstrained_humanModels): Fructose and mannose metabolism
Organism: Homo sapiens
4 reactions and 7 genes.

1. HMR_4315, EC 1.1.1.14
   D-glucitol + NAD+ ⇌ fructose + H+ + NADH  (cytosol)
   Genes: SORD

2. HMR_4319, EC 2.7.1.1
   ATP + fructose → ADP + fructose-6-phosphate  (cytosol)
   Genes: HK1 or HK2

3. HMR_4297, EC 2.7.1.105
   ATP + fructose-6-phosphate → ADP + fructose-2,6-bisphosphate  (cytosol)
   Genes: PFKFB4 or PFKFB2 or PFKFB3

4. HMR_4383, EC 5.3.1.8
   fructose-6-phosphate ⇌ mannose-6-phosphate  (cytosol)
   Genes: MPI

Genes: PFKFB4, PFKFB2, PFKFB3, SORD, HK1, HK2, MPI